One subsystem of AGORA2 Bacillus mycoides AH621, a genome-scale metabolic model of Bacillus mycoides AH621, version 2.01: 18 reactions and 27 genes.

1. 4-amino-5-hydroxymethyl-2-methylpyrimidine synthetase
   5-amino-1-(5-phospho-D-ribosyl)imidazole + H2O -> 4-Amino-5-hydroxymethyl-2-methylpyrimidine + glycolaldehyde + 0.5 O2 + phosphate  (cytosol)
   Genes: BCERE0007_RS24160

2. hydroxymethylpyrimidine kinase (ATP), EC 2.7.1.49
   4-Amino-5-hydroxymethyl-2-methylpyrimidine + ATP -> 4-Amino-2-methyl-5-phosphomethylpyrimidine + ADP + H+  (cytosol)
   Genes: BCERE0007_RS03490

3. phosphomethylpyrimidine kinase, EC 2.7.4.7
   4-Amino-2-methyl-5-phosphomethylpyrimidine + ATP -> 2-Methyl-4-amino-5-hydroxymethylpyrimidine diphosphate + ADP  (cytosol)
   Genes: 526972.3.1516_18.peg

4. thiamine-phosphate diphosphorylase, EC 2.5.1.3
   2-Methyl-4-amino-5-hydroxymethylpyrimidine diphosphate + 4-Methyl-5-(2-phosphoethyl)-thiazole + H+ -> Diphosphate + Thiamin monophosphate  (cytosol)
   Genes: BCERE0007_RS26245

5. thiamine-phosphate kinase, EC 2.7.4.16
   ATP + Thiamin monophosphate -> ADP + Thiamine diphosphate  (cytosol)

6. Thiamin Pyrophosphatase, EC 3.6.1.-, 3.6.1.15
   H2O + Thiamine diphosphate -> H+ + phosphate + Thiamin monophosphate  (cytosol)
   Genes: WP_002143277.1

7. Thiamine-phosphate diphosphorylase
   2-Methyl-4-amino-5-hydroxymethylpyrimidine diphosphate + 4-Methyl-5-[2-(phosphonooxy)ethyl]-1,3-thiazole-2-carboxylate + 2 H+ <-> CO2 + Diphosphate + Thiamin monophosphate  (cytosol)
   Genes: 526972.3.745_5.peg

8. 4-amino-2-methyl-5-phosphomethylpyrimidine synthetase
   5-amino-1-(5-phospho-D-ribosyl)imidazole + H2O + NAD+ -> 4-Amino-2-methyl-5-phosphomethylpyrimidine + 2 Formate + 3 H+ + NADH  (cytosol)

9. 4-amino-2-methyl-5-phosphomethylpyrimidine synthetase
   5-amino-1-(5-phospho-D-ribosyl)imidazole + S-Adenosyl-L-methionine -> 4-Amino-2-methyl-5-phosphomethylpyrimidine + carbon monoxide + 5-Deoxyadenosine + Formate + 2 H+ + L-methionine  (cytosol)
   Genes: 526972.3.198_16.peg

10. Glycine oxidase, EC 1.4.3.19
   Glycine + O2 -> Hydrogen peroxide + Iminoglycine  (cytosol)
   Genes: 526972.3.1512.peg

11. Thiazole synthase
   1-deoxy-D-xylulose 5-phosphate + Iminoglycine + Thiocarboxy-[ThiS protein] <-> 2-[(2R,5Z)-2-Carboxy-4-methylthiazol-5(2H)-ylidene]ethyl phosphate + 2 H2O + H+ + [ThiS protein]  (cytosol)
   Genes: 526972.3.1514.peg

12. Glycine oxidase, EC 1.4.3.19, 1.4.3.3
   Glycine + H2O + O2 -> glyoxylate + Hydrogen peroxide + Ammonium  (cytosol)
   Genes: BCERE0007_RS03470 or WP_002166357.1

13. tRNA uracil 4-sulfurtransferase
   Adenylyl-[ThiS protein] + S-sulfanylcysteine-[IscS protein] + NADPH <-> AMP + HS-[IscS protein] + NADP+ + Thiocarboxy-[ThiS protein]  (cytosol)
   Genes: 526972.3.5413_21.peg

14. thiazole phosphate synthesis
   ATP + L-cysteine + 1-deoxy-D-xylulose 5-phosphate + L-tyrosine -> 4-Hydroxy-benzyl alcohol + 4-Methyl-5-(2-phosphoethyl)-thiazole + L-alanine + AMP + CO2 + H2O + H+ + Diphosphate  (cytosol)
   Genes: BCERE0007_RS03485 and unknown gene and BCERE0007_RS03480 and unknown gene and BCERE0007_RS03475 and (BCERE0007_RS20260 or WP_002015293.1 or WP_002015930.1 or BCERE0007_RS20700 or WP_002034158.1)

15. Thiamin Pyrophosphokinase (Ec 2.7.6.2)
   ATP + Thiamin -> AMP + H+ + Thiamine diphosphate  (cytosol)
   Genes: BCERE0007_RS16950

16. thiamine kinase, EC 2.7.1.89
   ATP + Thiamin -> ADP + H+ + Thiamin monophosphate  (cytosol)
   Genes: WP_002016660.1

17. thiaminase, EC 3.5.99.2
   H2O + Thiamin -> 4-Amino-5-hydroxymethyl-2-methylpyrimidine + 4-Methyl-5-(2-hydroxyethyl)-thiazole + H+  (cytosol)
   Genes: BCERE0007_RS12060 or (BCERE0007_RS18590 or WP_002014905.1)

18. hydroxyethylthiazole kinase, EC 2.7.1.50
   4-Methyl-5-(2-hydroxyethyl)-thiazole + ATP -> 4-Methyl-5-(2-phosphoethyl)-thiazole + ADP + H+  (cytosol)
   Genes: WP_002016683.1 or BCERE0007_RS26250

Subsystem: Thiamine metabolism